Redox Metabolism in Corynebacterium aurimucosum 1237 CAUR
Subsystem of EMBL GEMs Corynebacterium aurimucosum 1237 CAUR, a genome-scale metabolic model of Corynebacterium aurimucosum 1237 CAUR. It holds 6 reactions and 5 genes.
The model file names no subsystems; reactions are grouped by the subsystem or pathway that their identifiers have in BiGG, VMH, KEGG or MetaCyc, so a group may be only a fragment of its pathway.

1. Aldehyde dehydrogenase  formaldehyde  NAD, EC 1.2.1.46
   Formaldehyde + H2O + NAD+ -> Formate + 2 H+ + NADH  (cytosol)
   Genes: WP_049358791.1 or WP_049361349.1

2. BMNMSHS
   Mycothiol (reduced) + Bimane -> 2 H+ + Bimane conjugated mycothiol (mtb)  (cytosol)

3. Cys-1D-myo-inositol 2-deoxy-D-glucopyranoside synthase
   ATP + L-Cysteine + 1D-myo-inositol 2-deoxy-D-glucopyranoside -> AMP + 2 H+ + Diphosphate + Cys-1D-myo-inositol 2-deoxy-D-glucopyranoside  (cytosol)
   Genes: WP_049360844.1

4. Formyl coa hydrolase, EC 3.1.2.10
   Formyl-CoA + H2O -> CoA + Formate + H+  (cytosol)
   Genes: WP_049360676.1

5. MYCTR
   NADP+ + 2 Mycothiol (reduced) <-> H+ + NADPH + Mycothiol (oxidized - dimer)  (cytosol)
   Genes: WP_049361167.1

6. MYCTR2
   Oxidized glutathione + 2 Mycothiol (reduced) <-> 2 Reduced glutathione + Mycothiol (oxidized - dimer)  (cytosol)
   Genes: WP_049361167.1

Genes: WP_049358791.1, WP_049361349.1, WP_049360844.1, WP_049360676.1, WP_049361167.1